Reactions with no subsystem in an organism or community that the file does not name (part 70 of 106)
Subsystem of modelKMX_PH20 (edkerk/pcSecYeastSpecies), a genome-scale metabolic model of an organism or community that the file does not name. It holds 17129 reactions and 738 genes.

14955. r_KLMA_20278_peptide_translation
   707 ATP + 1414 H2O + 707 GTP + 31 Val-tRNA(Val) + 22 Ile-tRNA(Ile) + 25 Leu-tRNA(Leu) + Trp-tRNA(Trp) + 12 Met-tRNA(Met) + Cys-tRNA(Cys) + 2 His-tRNA(His) + 13 Tyr-tRNA(Tyr) + 38 Ala-tRNA(Ala) + 11 Asn-tRNA(Asn) + 13 Gln-tRNA(Gln) + 22 Gly-tRNA(Gly) + 18 Lys-tRNA(Lys) + 18 Phe-tRNA(Phe) + 16 Pro-tRNA(Pro) + 25 Ser-tRNA(Ser) + 21 Thr-tRNA(Thr) + 19 Asp-tRNA(Asp) + 17 s_0428 + 28 s_0748 => 1414 H+ + 707 ADP + 1414 phosphate + 707 GDP + 31 tRNA(Val), cytoplasmic + 22 tRNA(Ile), cytoplasmic + 25 tRNA(Leu), cytoplasmic + tRNA(Trp), cytoplasmic + 12 tRNA(Met), cytoplasmic + tRNA(Cys), cytoplasmic + 2 tRNA(His), cytoplasmic + 13 tRNA(Tyr), cytoplasmic + 38 tRNA(Ala), cytoplasmic + 11 tRNA(Asn), cytoplasmic + 13 tRNA(Gln), cytoplasmic + 22 tRNA(Gly), cytoplasmic + 18 tRNA(Lys), cytoplasmic + 18 tRNA(Phe), cytoplasmic + 16 tRNA(Pro), cytoplasmic + 25 tRNA(Ser), cytoplasmic + 21 tRNA(Thr), cytoplasmic + 19 tRNA(Asp), cytoplasmic + KLMA 20278 peptide + 17 s_1583 + 28 s_1591  (cytoplasm)

14956. r_KLMA_20284_peptide_translation
   1147 ATP + 2294 H2O + 1147 GTP + 40 Val-tRNA(Val) + 35 Ile-tRNA(Ile) + 64 Leu-tRNA(Leu) + 21 Trp-tRNA(Trp) + 17 Met-tRNA(Met) + 8 Cys-tRNA(Cys) + 11 His-tRNA(His) + 30 Tyr-tRNA(Tyr) + 40 Ala-tRNA(Ala) + 27 Asn-tRNA(Asn) + 15 Gln-tRNA(Gln) + 35 Gly-tRNA(Gly) + 27 Lys-tRNA(Lys) + 31 Phe-tRNA(Phe) + 16 Pro-tRNA(Pro) + 42 Ser-tRNA(Ser) + 36 Thr-tRNA(Thr) + 19 Asp-tRNA(Asp) + 28 s_0428 + 31 s_0748 => 2294 H+ + 1147 ADP + 2294 phosphate + 1147 GDP + 40 tRNA(Val), cytoplasmic + 35 tRNA(Ile), cytoplasmic + 64 tRNA(Leu), cytoplasmic + 21 tRNA(Trp), cytoplasmic + 17 tRNA(Met), cytoplasmic + 8 tRNA(Cys), cytoplasmic + 11 tRNA(His), cytoplasmic + 30 tRNA(Tyr), cytoplasmic + 40 tRNA(Ala), cytoplasmic + 27 tRNA(Asn), cytoplasmic + 15 tRNA(Gln), cytoplasmic + 35 tRNA(Gly), cytoplasmic + 27 tRNA(Lys), cytoplasmic + 31 tRNA(Phe), cytoplasmic + 16 tRNA(Pro), cytoplasmic + 42 tRNA(Ser), cytoplasmic + 36 tRNA(Thr), cytoplasmic + 19 tRNA(Asp), cytoplasmic + KLMA 20284 peptide + 28 s_1583 + 31 s_1591  (cytoplasm)

14957. r_KLMA_20288_peptide_translation
   989 ATP + 1978 H2O + 989 GTP + 38 Val-tRNA(Val) + 41 Ile-tRNA(Ile) + 49 Leu-tRNA(Leu) + 4 Trp-tRNA(Trp) + 7 Met-tRNA(Met) + 2 Cys-tRNA(Cys) + 13 His-tRNA(His) + 14 Tyr-tRNA(Tyr) + 34 Ala-tRNA(Ala) + 22 Asn-tRNA(Asn) + 11 Gln-tRNA(Gln) + 34 Gly-tRNA(Gly) + 42 Lys-tRNA(Lys) + 16 Phe-tRNA(Phe) + 20 Pro-tRNA(Pro) + 35 Ser-tRNA(Ser) + 32 Thr-tRNA(Thr) + 36 Asp-tRNA(Asp) + 13 s_0428 + 31 s_0748 => 1978 H+ + 989 ADP + 1978 phosphate + 989 GDP + 38 tRNA(Val), cytoplasmic + 41 tRNA(Ile), cytoplasmic + 49 tRNA(Leu), cytoplasmic + 4 tRNA(Trp), cytoplasmic + 7 tRNA(Met), cytoplasmic + 2 tRNA(Cys), cytoplasmic + 13 tRNA(His), cytoplasmic + 14 tRNA(Tyr), cytoplasmic + 34 tRNA(Ala), cytoplasmic + 22 tRNA(Asn), cytoplasmic + 11 tRNA(Gln), cytoplasmic + 34 tRNA(Gly), cytoplasmic + 42 tRNA(Lys), cytoplasmic + 16 tRNA(Phe), cytoplasmic + 20 tRNA(Pro), cytoplasmic + 35 tRNA(Ser), cytoplasmic + 32 tRNA(Thr), cytoplasmic + 36 tRNA(Asp), cytoplasmic + KLMA 20288 peptide + 13 s_1583 + 31 s_1591  (cytoplasm)

14958. r_KLMA_20290_peptide_translation
   689 ATP + 1378 H2O + 689 GTP + 21 Val-tRNA(Val) + 27 Ile-tRNA(Ile) + 33 Leu-tRNA(Leu) + 2 Trp-tRNA(Trp) + 8 Met-tRNA(Met) + 9 Cys-tRNA(Cys) + 10 His-tRNA(His) + 14 Tyr-tRNA(Tyr) + 33 Ala-tRNA(Ala) + 8 Asn-tRNA(Asn) + 7 Gln-tRNA(Gln) + 28 Gly-tRNA(Gly) + 20 Lys-tRNA(Lys) + 14 Phe-tRNA(Phe) + 19 Pro-tRNA(Pro) + 19 Ser-tRNA(Ser) + 9 Thr-tRNA(Thr) + 22 Asp-tRNA(Asp) + 19 s_0428 + 22 s_0748 => 1378 H+ + 689 ADP + 1378 phosphate + 689 GDP + 21 tRNA(Val), cytoplasmic + 27 tRNA(Ile), cytoplasmic + 33 tRNA(Leu), cytoplasmic + 2 tRNA(Trp), cytoplasmic + 8 tRNA(Met), cytoplasmic + 9 tRNA(Cys), cytoplasmic + 10 tRNA(His), cytoplasmic + 14 tRNA(Tyr), cytoplasmic + 33 tRNA(Ala), cytoplasmic + 8 tRNA(Asn), cytoplasmic + 7 tRNA(Gln), cytoplasmic + 28 tRNA(Gly), cytoplasmic + 20 tRNA(Lys), cytoplasmic + 14 tRNA(Phe), cytoplasmic + 19 tRNA(Pro), cytoplasmic + 19 tRNA(Ser), cytoplasmic + 9 tRNA(Thr), cytoplasmic + 22 tRNA(Asp), cytoplasmic + KLMA 20290 peptide + 19 s_1583 + 22 s_1591  (cytoplasm)

14959. r_KLMA_20296_peptide_translation
   715 ATP + 1430 H2O + 715 GTP + 23 Val-tRNA(Val) + 31 Ile-tRNA(Ile) + 21 Leu-tRNA(Leu) + 3 Trp-tRNA(Trp) + 9 Met-tRNA(Met) + 3 Cys-tRNA(Cys) + 9 His-tRNA(His) + 14 Tyr-tRNA(Tyr) + 24 Ala-tRNA(Ala) + 14 Asn-tRNA(Asn) + 7 Gln-tRNA(Gln) + 24 Gly-tRNA(Gly) + 23 Lys-tRNA(Lys) + 12 Phe-tRNA(Phe) + 17 Pro-tRNA(Pro) + 36 Ser-tRNA(Ser) + 26 Thr-tRNA(Thr) + 23 Asp-tRNA(Asp) + 19 s_0428 + 19 s_0748 => 1430 H+ + 715 ADP + 1430 phosphate + 715 GDP + 23 tRNA(Val), cytoplasmic + 31 tRNA(Ile), cytoplasmic + 21 tRNA(Leu), cytoplasmic + 3 tRNA(Trp), cytoplasmic + 9 tRNA(Met), cytoplasmic + 3 tRNA(Cys), cytoplasmic + 9 tRNA(His), cytoplasmic + 14 tRNA(Tyr), cytoplasmic + 24 tRNA(Ala), cytoplasmic + 14 tRNA(Asn), cytoplasmic + 7 tRNA(Gln), cytoplasmic + 24 tRNA(Gly), cytoplasmic + 23 tRNA(Lys), cytoplasmic + 12 tRNA(Phe), cytoplasmic + 17 tRNA(Pro), cytoplasmic + 36 tRNA(Ser), cytoplasmic + 26 tRNA(Thr), cytoplasmic + 23 tRNA(Asp), cytoplasmic + KLMA 20296 peptide + 19 s_1583 + 19 s_1591  (cytoplasm)

14960. r_KLMA_20304_peptide_translation
   717 ATP + 1434 H2O + 717 GTP + 34 Val-tRNA(Val) + 24 Ile-tRNA(Ile) + 36 Leu-tRNA(Leu) + 3 Trp-tRNA(Trp) + 5 Met-tRNA(Met) + 4 Cys-tRNA(Cys) + 7 His-tRNA(His) + 9 Tyr-tRNA(Tyr) + 25 Ala-tRNA(Ala) + 12 Asn-tRNA(Asn) + 21 Gln-tRNA(Gln) + 28 Gly-tRNA(Gly) + 25 Lys-tRNA(Lys) + 13 Phe-tRNA(Phe) + 11 Pro-tRNA(Pro) + 38 Ser-tRNA(Ser) + 25 Thr-tRNA(Thr) + 18 Asp-tRNA(Asp) + 6 s_0428 + 14 s_0748 => 1434 H+ + 717 ADP + 1434 phosphate + 717 GDP + 34 tRNA(Val), cytoplasmic + 24 tRNA(Ile), cytoplasmic + 36 tRNA(Leu), cytoplasmic + 3 tRNA(Trp), cytoplasmic + 5 tRNA(Met), cytoplasmic + 4 tRNA(Cys), cytoplasmic + 7 tRNA(His), cytoplasmic + 9 tRNA(Tyr), cytoplasmic + 25 tRNA(Ala), cytoplasmic + 12 tRNA(Asn), cytoplasmic + 21 tRNA(Gln), cytoplasmic + 28 tRNA(Gly), cytoplasmic + 25 tRNA(Lys), cytoplasmic + 13 tRNA(Phe), cytoplasmic + 11 tRNA(Pro), cytoplasmic + 38 tRNA(Ser), cytoplasmic + 25 tRNA(Thr), cytoplasmic + 18 tRNA(Asp), cytoplasmic + KLMA 20304 peptide + 6 s_1583 + 14 s_1591  (cytoplasm)

14961. r_KLMA_20305_peptide_translation
   941 ATP + 1882 H2O + 941 GTP + 32 Val-tRNA(Val) + 29 Ile-tRNA(Ile) + 39 Leu-tRNA(Leu) + 2 Trp-tRNA(Trp) + 12 Met-tRNA(Met) + 4 Cys-tRNA(Cys) + 13 His-tRNA(His) + 21 Tyr-tRNA(Tyr) + 38 Ala-tRNA(Ala) + 19 Asn-tRNA(Asn) + 17 Gln-tRNA(Gln) + 36 Gly-tRNA(Gly) + 33 Lys-tRNA(Lys) + 18 Phe-tRNA(Phe) + 26 Pro-tRNA(Pro) + 28 Ser-tRNA(Ser) + 24 Thr-tRNA(Thr) + 22 Asp-tRNA(Asp) + 23 s_0428 + 34 s_0748 => 1882 H+ + 941 ADP + 1882 phosphate + 941 GDP + 32 tRNA(Val), cytoplasmic + 29 tRNA(Ile), cytoplasmic + 39 tRNA(Leu), cytoplasmic + 2 tRNA(Trp), cytoplasmic + 12 tRNA(Met), cytoplasmic + 4 tRNA(Cys), cytoplasmic + 13 tRNA(His), cytoplasmic + 21 tRNA(Tyr), cytoplasmic + 38 tRNA(Ala), cytoplasmic + 19 tRNA(Asn), cytoplasmic + 17 tRNA(Gln), cytoplasmic + 36 tRNA(Gly), cytoplasmic + 33 tRNA(Lys), cytoplasmic + 18 tRNA(Phe), cytoplasmic + 26 tRNA(Pro), cytoplasmic + 28 tRNA(Ser), cytoplasmic + 24 tRNA(Thr), cytoplasmic + 22 tRNA(Asp), cytoplasmic + KLMA 20305 peptide + 23 s_1583 + 34 s_1591  (cytoplasm)

14962. r_KLMA_20308_peptide_translation
   707 ATP + 1414 H2O + 707 GTP + 23 Val-tRNA(Val) + 13 Ile-tRNA(Ile) + 49 Leu-tRNA(Leu) + 9 Trp-tRNA(Trp) + 12 Met-tRNA(Met) + 5 Cys-tRNA(Cys) + 16 His-tRNA(His) + 22 Tyr-tRNA(Tyr) + 14 Ala-tRNA(Ala) + 14 Asn-tRNA(Asn) + 14 Gln-tRNA(Gln) + 14 Gly-tRNA(Gly) + 18 Lys-tRNA(Lys) + 30 Phe-tRNA(Phe) + 20 Pro-tRNA(Pro) + 18 Ser-tRNA(Ser) + 20 Thr-tRNA(Thr) + 19 Asp-tRNA(Asp) + 10 s_0428 + 13 s_0748 => 1414 H+ + 707 ADP + 1414 phosphate + 707 GDP + 23 tRNA(Val), cytoplasmic + 13 tRNA(Ile), cytoplasmic + 49 tRNA(Leu), cytoplasmic + 9 tRNA(Trp), cytoplasmic + 12 tRNA(Met), cytoplasmic + 5 tRNA(Cys), cytoplasmic + 16 tRNA(His), cytoplasmic + 22 tRNA(Tyr), cytoplasmic + 14 tRNA(Ala), cytoplasmic + 14 tRNA(Asn), cytoplasmic + 14 tRNA(Gln), cytoplasmic + 14 tRNA(Gly), cytoplasmic + 18 tRNA(Lys), cytoplasmic + 30 tRNA(Phe), cytoplasmic + 20 tRNA(Pro), cytoplasmic + 18 tRNA(Ser), cytoplasmic + 20 tRNA(Thr), cytoplasmic + 19 tRNA(Asp), cytoplasmic + KLMA 20308 peptide + 10 s_1583 + 13 s_1591  (cytoplasm)

14963. r_KLMA_20319_peptide_translation
   565 ATP + 1130 H2O + 565 GTP + 19 Val-tRNA(Val) + 20 Ile-tRNA(Ile) + 29 Leu-tRNA(Leu) + 6 Trp-tRNA(Trp) + 4 Met-tRNA(Met) + 3 Cys-tRNA(Cys) + 11 His-tRNA(His) + 11 Tyr-tRNA(Tyr) + 15 Ala-tRNA(Ala) + 8 Asn-tRNA(Asn) + 5 Gln-tRNA(Gln) + 19 Gly-tRNA(Gly) + 23 Lys-tRNA(Lys) + 26 Phe-tRNA(Phe) + 8 Pro-tRNA(Pro) + 30 Ser-tRNA(Ser) + 14 Thr-tRNA(Thr) + 14 Asp-tRNA(Asp) + 8 s_0428 + 9 s_0748 => 1130 H+ + 565 ADP + 1130 phosphate + 565 GDP + 19 tRNA(Val), cytoplasmic + 20 tRNA(Ile), cytoplasmic + 29 tRNA(Leu), cytoplasmic + 6 tRNA(Trp), cytoplasmic + 4 tRNA(Met), cytoplasmic + 3 tRNA(Cys), cytoplasmic + 11 tRNA(His), cytoplasmic + 11 tRNA(Tyr), cytoplasmic + 15 tRNA(Ala), cytoplasmic + 8 tRNA(Asn), cytoplasmic + 5 tRNA(Gln), cytoplasmic + 19 tRNA(Gly), cytoplasmic + 23 tRNA(Lys), cytoplasmic + 26 tRNA(Phe), cytoplasmic + 8 tRNA(Pro), cytoplasmic + 30 tRNA(Ser), cytoplasmic + 14 tRNA(Thr), cytoplasmic + 14 tRNA(Asp), cytoplasmic + KLMA 20319 peptide + 8 s_1583 + 9 s_1591  (cytoplasm)

14964. r_KLMA_20323_peptide_translation
   889 ATP + 1778 H2O + 889 GTP + 28 Val-tRNA(Val) + 46 Ile-tRNA(Ile) + 47 Leu-tRNA(Leu) + 6 Trp-tRNA(Trp) + 15 Met-tRNA(Met) + 8 Cys-tRNA(Cys) + 12 His-tRNA(His) + 12 Tyr-tRNA(Tyr) + 21 Ala-tRNA(Ala) + 23 Asn-tRNA(Asn) + 19 Gln-tRNA(Gln) + 21 Gly-tRNA(Gly) + 30 Lys-tRNA(Lys) + 33 Phe-tRNA(Phe) + 16 Pro-tRNA(Pro) + 51 Ser-tRNA(Ser) + 26 Thr-tRNA(Thr) + 7 Asp-tRNA(Asp) + 11 s_0428 + 12 s_0748 => 1778 H+ + 889 ADP + 1778 phosphate + 889 GDP + 28 tRNA(Val), cytoplasmic + 46 tRNA(Ile), cytoplasmic + 47 tRNA(Leu), cytoplasmic + 6 tRNA(Trp), cytoplasmic + 15 tRNA(Met), cytoplasmic + 8 tRNA(Cys), cytoplasmic + 12 tRNA(His), cytoplasmic + 12 tRNA(Tyr), cytoplasmic + 21 tRNA(Ala), cytoplasmic + 23 tRNA(Asn), cytoplasmic + 19 tRNA(Gln), cytoplasmic + 21 tRNA(Gly), cytoplasmic + 30 tRNA(Lys), cytoplasmic + 33 tRNA(Phe), cytoplasmic + 16 tRNA(Pro), cytoplasmic + 51 tRNA(Ser), cytoplasmic + 26 tRNA(Thr), cytoplasmic + 7 tRNA(Asp), cytoplasmic + KLMA 20323 peptide + 11 s_1583 + 12 s_1591  (cytoplasm)

14965. r_KLMA_20326_peptide_translation
   983 ATP + 1966 H2O + 983 GTP + 35 Val-tRNA(Val) + 44 Ile-tRNA(Ile) + 42 Leu-tRNA(Leu) + 8 Trp-tRNA(Trp) + 16 Met-tRNA(Met) + 9 Cys-tRNA(Cys) + 7 His-tRNA(His) + 18 Tyr-tRNA(Tyr) + 28 Ala-tRNA(Ala) + 14 Asn-tRNA(Asn) + 8 Gln-tRNA(Gln) + 47 Gly-tRNA(Gly) + 19 Lys-tRNA(Lys) + 48 Phe-tRNA(Phe) + 18 Pro-tRNA(Pro) + 47 Ser-tRNA(Ser) + 30 Thr-tRNA(Thr) + 16 Asp-tRNA(Asp) + 21 s_0428 + 16 s_0748 => 1966 H+ + 983 ADP + 1966 phosphate + 983 GDP + 35 tRNA(Val), cytoplasmic + 44 tRNA(Ile), cytoplasmic + 42 tRNA(Leu), cytoplasmic + 8 tRNA(Trp), cytoplasmic + 16 tRNA(Met), cytoplasmic + 9 tRNA(Cys), cytoplasmic + 7 tRNA(His), cytoplasmic + 18 tRNA(Tyr), cytoplasmic + 28 tRNA(Ala), cytoplasmic + 14 tRNA(Asn), cytoplasmic + 8 tRNA(Gln), cytoplasmic + 47 tRNA(Gly), cytoplasmic + 19 tRNA(Lys), cytoplasmic + 48 tRNA(Phe), cytoplasmic + 18 tRNA(Pro), cytoplasmic + 47 tRNA(Ser), cytoplasmic + 30 tRNA(Thr), cytoplasmic + 16 tRNA(Asp), cytoplasmic + KLMA 20326 peptide + 21 s_1583 + 16 s_1591  (cytoplasm)

14966. r_KLMA_20331_peptide_translation
   747 ATP + 1494 H2O + 747 GTP + 21 Val-tRNA(Val) + 9 Ile-tRNA(Ile) + 37 Leu-tRNA(Leu) + 7 Trp-tRNA(Trp) + 7 Met-tRNA(Met) + 6 Cys-tRNA(Cys) + 12 His-tRNA(His) + 16 Tyr-tRNA(Tyr) + 22 Ala-tRNA(Ala) + 19 Asn-tRNA(Asn) + 16 Gln-tRNA(Gln) + 16 Gly-tRNA(Gly) + 30 Lys-tRNA(Lys) + 18 Phe-tRNA(Phe) + 27 Pro-tRNA(Pro) + 21 Ser-tRNA(Ser) + 19 Thr-tRNA(Thr) + 19 Asp-tRNA(Asp) + 17 s_0428 + 34 s_0748 => 1494 H+ + 747 ADP + 1494 phosphate + 747 GDP + 21 tRNA(Val), cytoplasmic + 9 tRNA(Ile), cytoplasmic + 37 tRNA(Leu), cytoplasmic + 7 tRNA(Trp), cytoplasmic + 7 tRNA(Met), cytoplasmic + 6 tRNA(Cys), cytoplasmic + 12 tRNA(His), cytoplasmic + 16 tRNA(Tyr), cytoplasmic + 22 tRNA(Ala), cytoplasmic + 19 tRNA(Asn), cytoplasmic + 16 tRNA(Gln), cytoplasmic + 16 tRNA(Gly), cytoplasmic + 30 tRNA(Lys), cytoplasmic + 18 tRNA(Phe), cytoplasmic + 27 tRNA(Pro), cytoplasmic + 21 tRNA(Ser), cytoplasmic + 19 tRNA(Thr), cytoplasmic + 19 tRNA(Asp), cytoplasmic + KLMA 20331 peptide + 17 s_1583 + 34 s_1591  (cytoplasm)

14967. r_KLMA_20332_peptide_translation
   1385 ATP + 2770 H2O + 1385 GTP + 49 Val-tRNA(Val) + 37 Ile-tRNA(Ile) + 58 Leu-tRNA(Leu) + 6 Trp-tRNA(Trp) + 9 Met-tRNA(Met) + 14 Cys-tRNA(Cys) + 14 His-tRNA(His) + 33 Tyr-tRNA(Tyr) + 43 Ala-tRNA(Ala) + 38 Asn-tRNA(Asn) + 14 Gln-tRNA(Gln) + 52 Gly-tRNA(Gly) + 50 Lys-tRNA(Lys) + 33 Phe-tRNA(Phe) + 38 Pro-tRNA(Pro) + 39 Ser-tRNA(Ser) + 53 Thr-tRNA(Thr) + 51 Asp-tRNA(Asp) + 19 s_0428 + 42 s_0748 => 2770 H+ + 1385 ADP + 2770 phosphate + 1385 GDP + 49 tRNA(Val), cytoplasmic + 37 tRNA(Ile), cytoplasmic + 58 tRNA(Leu), cytoplasmic + 6 tRNA(Trp), cytoplasmic + 9 tRNA(Met), cytoplasmic + 14 tRNA(Cys), cytoplasmic + 14 tRNA(His), cytoplasmic + 33 tRNA(Tyr), cytoplasmic + 43 tRNA(Ala), cytoplasmic + 38 tRNA(Asn), cytoplasmic + 14 tRNA(Gln), cytoplasmic + 52 tRNA(Gly), cytoplasmic + 50 tRNA(Lys), cytoplasmic + 33 tRNA(Phe), cytoplasmic + 38 tRNA(Pro), cytoplasmic + 39 tRNA(Ser), cytoplasmic + 53 tRNA(Thr), cytoplasmic + 51 tRNA(Asp), cytoplasmic + KLMA 20332 peptide + 19 s_1583 + 42 s_1591  (cytoplasm)

14968. r_KLMA_20333_peptide_translation
   1015 ATP + 2030 H2O + 1015 GTP + 37 Val-tRNA(Val) + 30 Ile-tRNA(Ile) + 50 Leu-tRNA(Leu) + 3 Trp-tRNA(Trp) + 10 Met-tRNA(Met) + 13 Cys-tRNA(Cys) + 7 His-tRNA(His) + 21 Tyr-tRNA(Tyr) + 32 Ala-tRNA(Ala) + 26 Asn-tRNA(Asn) + 16 Gln-tRNA(Gln) + 36 Gly-tRNA(Gly) + 38 Lys-tRNA(Lys) + 25 Phe-tRNA(Phe) + 24 Pro-tRNA(Pro) + 38 Ser-tRNA(Ser) + 26 Thr-tRNA(Thr) + 26 Asp-tRNA(Asp) + 13 s_0428 + 36 s_0748 => 2030 H+ + 1015 ADP + 2030 phosphate + 1015 GDP + 37 tRNA(Val), cytoplasmic + 30 tRNA(Ile), cytoplasmic + 50 tRNA(Leu), cytoplasmic + 3 tRNA(Trp), cytoplasmic + 10 tRNA(Met), cytoplasmic + 13 tRNA(Cys), cytoplasmic + 7 tRNA(His), cytoplasmic + 21 tRNA(Tyr), cytoplasmic + 32 tRNA(Ala), cytoplasmic + 26 tRNA(Asn), cytoplasmic + 16 tRNA(Gln), cytoplasmic + 36 tRNA(Gly), cytoplasmic + 38 tRNA(Lys), cytoplasmic + 25 tRNA(Phe), cytoplasmic + 24 tRNA(Pro), cytoplasmic + 38 tRNA(Ser), cytoplasmic + 26 tRNA(Thr), cytoplasmic + 26 tRNA(Asp), cytoplasmic + KLMA 20333 peptide + 13 s_1583 + 36 s_1591  (cytoplasm)

14969. r_KLMA_20351_peptide_translation
   1073 ATP + 2146 H2O + 1073 GTP + 27 Val-tRNA(Val) + 30 Ile-tRNA(Ile) + 61 Leu-tRNA(Leu) + 4 Trp-tRNA(Trp) + 11 Met-tRNA(Met) + 5 Cys-tRNA(Cys) + 20 His-tRNA(His) + 31 Tyr-tRNA(Tyr) + 29 Ala-tRNA(Ala) + 25 Asn-tRNA(Asn) + 15 Gln-tRNA(Gln) + 25 Gly-tRNA(Gly) + 46 Lys-tRNA(Lys) + 22 Phe-tRNA(Phe) + 34 Pro-tRNA(Pro) + 34 Ser-tRNA(Ser) + 24 Thr-tRNA(Thr) + 32 Asp-tRNA(Asp) + 27 s_0428 + 34 s_0748 => 2146 H+ + 1073 ADP + 2146 phosphate + 1073 GDP + 27 tRNA(Val), cytoplasmic + 30 tRNA(Ile), cytoplasmic + 61 tRNA(Leu), cytoplasmic + 4 tRNA(Trp), cytoplasmic + 11 tRNA(Met), cytoplasmic + 5 tRNA(Cys), cytoplasmic + 20 tRNA(His), cytoplasmic + 31 tRNA(Tyr), cytoplasmic + 29 tRNA(Ala), cytoplasmic + 25 tRNA(Asn), cytoplasmic + 15 tRNA(Gln), cytoplasmic + 25 tRNA(Gly), cytoplasmic + 46 tRNA(Lys), cytoplasmic + 22 tRNA(Phe), cytoplasmic + 34 tRNA(Pro), cytoplasmic + 34 tRNA(Ser), cytoplasmic + 24 tRNA(Thr), cytoplasmic + 32 tRNA(Asp), cytoplasmic + KLMA 20351 peptide + 27 s_1583 + 34 s_1591  (cytoplasm)

14970. r_KLMA_20354_peptide_translation
   783 ATP + 1566 H2O + 783 GTP + 30 Val-tRNA(Val) + 25 Ile-tRNA(Ile) + 39 Leu-tRNA(Leu) + 2 Trp-tRNA(Trp) + 4 Met-tRNA(Met) + 14 His-tRNA(His) + 11 Tyr-tRNA(Tyr) + 44 Ala-tRNA(Ala) + 20 Asn-tRNA(Asn) + 13 Gln-tRNA(Gln) + 29 Gly-tRNA(Gly) + 21 Lys-tRNA(Lys) + 13 Phe-tRNA(Phe) + 17 Pro-tRNA(Pro) + 31 Ser-tRNA(Ser) + 25 Thr-tRNA(Thr) + 20 Asp-tRNA(Asp) + 12 s_0428 + 21 s_0748 => 1566 H+ + 783 ADP + 1566 phosphate + 783 GDP + 30 tRNA(Val), cytoplasmic + 25 tRNA(Ile), cytoplasmic + 39 tRNA(Leu), cytoplasmic + 2 tRNA(Trp), cytoplasmic + 4 tRNA(Met), cytoplasmic + 14 tRNA(His), cytoplasmic + 11 tRNA(Tyr), cytoplasmic + 44 tRNA(Ala), cytoplasmic + 20 tRNA(Asn), cytoplasmic + 13 tRNA(Gln), cytoplasmic + 29 tRNA(Gly), cytoplasmic + 21 tRNA(Lys), cytoplasmic + 13 tRNA(Phe), cytoplasmic + 17 tRNA(Pro), cytoplasmic + 31 tRNA(Ser), cytoplasmic + 25 tRNA(Thr), cytoplasmic + 20 tRNA(Asp), cytoplasmic + KLMA 20354 peptide + 12 s_1583 + 21 s_1591  (cytoplasm)

14971. r_KLMA_20366_peptide_translation
   1029 ATP + 2058 H2O + 1029 GTP + 45 Val-tRNA(Val) + 56 Ile-tRNA(Ile) + 54 Leu-tRNA(Leu) + 12 Trp-tRNA(Trp) + 8 Met-tRNA(Met) + 5 Cys-tRNA(Cys) + 12 His-tRNA(His) + 32 Tyr-tRNA(Tyr) + 27 Ala-tRNA(Ala) + 29 Asn-tRNA(Asn) + 10 Gln-tRNA(Gln) + 35 Gly-tRNA(Gly) + 20 Lys-tRNA(Lys) + 33 Phe-tRNA(Phe) + 21 Pro-tRNA(Pro) + 47 Ser-tRNA(Ser) + 24 Thr-tRNA(Thr) + 14 Asp-tRNA(Asp) + 7 s_0428 + 23 s_0748 => 2058 H+ + 1029 ADP + 2058 phosphate + 1029 GDP + 45 tRNA(Val), cytoplasmic + 56 tRNA(Ile), cytoplasmic + 54 tRNA(Leu), cytoplasmic + 12 tRNA(Trp), cytoplasmic + 8 tRNA(Met), cytoplasmic + 5 tRNA(Cys), cytoplasmic + 12 tRNA(His), cytoplasmic + 32 tRNA(Tyr), cytoplasmic + 27 tRNA(Ala), cytoplasmic + 29 tRNA(Asn), cytoplasmic + 10 tRNA(Gln), cytoplasmic + 35 tRNA(Gly), cytoplasmic + 20 tRNA(Lys), cytoplasmic + 33 tRNA(Phe), cytoplasmic + 21 tRNA(Pro), cytoplasmic + 47 tRNA(Ser), cytoplasmic + 24 tRNA(Thr), cytoplasmic + 14 tRNA(Asp), cytoplasmic + KLMA 20366 peptide + 7 s_1583 + 23 s_1591  (cytoplasm)

14972. r_KLMA_20368_peptide_translation
   621 ATP + 1242 H2O + 621 GTP + 28 Val-tRNA(Val) + 22 Ile-tRNA(Ile) + 36 Leu-tRNA(Leu) + 7 Trp-tRNA(Trp) + 12 Met-tRNA(Met) + 4 Cys-tRNA(Cys) + 6 His-tRNA(His) + 21 Tyr-tRNA(Tyr) + 22 Ala-tRNA(Ala) + 8 Asn-tRNA(Asn) + 11 Gln-tRNA(Gln) + 21 Gly-tRNA(Gly) + 13 Lys-tRNA(Lys) + 18 Phe-tRNA(Phe) + 18 Pro-tRNA(Pro) + 17 Ser-tRNA(Ser) + 16 Thr-tRNA(Thr) + 6 Asp-tRNA(Asp) + 10 s_0428 + 14 s_0748 => 1242 H+ + 621 ADP + 1242 phosphate + 621 GDP + 28 tRNA(Val), cytoplasmic + 22 tRNA(Ile), cytoplasmic + 36 tRNA(Leu), cytoplasmic + 7 tRNA(Trp), cytoplasmic + 12 tRNA(Met), cytoplasmic + 4 tRNA(Cys), cytoplasmic + 6 tRNA(His), cytoplasmic + 21 tRNA(Tyr), cytoplasmic + 22 tRNA(Ala), cytoplasmic + 8 tRNA(Asn), cytoplasmic + 11 tRNA(Gln), cytoplasmic + 21 tRNA(Gly), cytoplasmic + 13 tRNA(Lys), cytoplasmic + 18 tRNA(Phe), cytoplasmic + 18 tRNA(Pro), cytoplasmic + 17 tRNA(Ser), cytoplasmic + 16 tRNA(Thr), cytoplasmic + 6 tRNA(Asp), cytoplasmic + KLMA 20368 peptide + 10 s_1583 + 14 s_1591  (cytoplasm)

14973. r_KLMA_20370_peptide_translation
   977 ATP + 1954 H2O + 977 GTP + 26 Val-tRNA(Val) + 31 Ile-tRNA(Ile) + 52 Leu-tRNA(Leu) + 6 Trp-tRNA(Trp) + 5 Met-tRNA(Met) + 2 Cys-tRNA(Cys) + 7 His-tRNA(His) + 16 Tyr-tRNA(Tyr) + 30 Ala-tRNA(Ala) + 28 Asn-tRNA(Asn) + 23 Gln-tRNA(Gln) + 30 Gly-tRNA(Gly) + 37 Lys-tRNA(Lys) + 29 Phe-tRNA(Phe) + 25 Pro-tRNA(Pro) + 38 Ser-tRNA(Ser) + 26 Thr-tRNA(Thr) + 25 Asp-tRNA(Asp) + 15 s_0428 + 37 s_0748 => 1954 H+ + 977 ADP + 1954 phosphate + 977 GDP + 26 tRNA(Val), cytoplasmic + 31 tRNA(Ile), cytoplasmic + 52 tRNA(Leu), cytoplasmic + 6 tRNA(Trp), cytoplasmic + 5 tRNA(Met), cytoplasmic + 2 tRNA(Cys), cytoplasmic + 7 tRNA(His), cytoplasmic + 16 tRNA(Tyr), cytoplasmic + 30 tRNA(Ala), cytoplasmic + 28 tRNA(Asn), cytoplasmic + 23 tRNA(Gln), cytoplasmic + 30 tRNA(Gly), cytoplasmic + 37 tRNA(Lys), cytoplasmic + 29 tRNA(Phe), cytoplasmic + 25 tRNA(Pro), cytoplasmic + 38 tRNA(Ser), cytoplasmic + 26 tRNA(Thr), cytoplasmic + 25 tRNA(Asp), cytoplasmic + KLMA 20370 peptide + 15 s_1583 + 37 s_1591  (cytoplasm)

14974. r_KLMA_20377_peptide_translation
   543 ATP + 1086 H2O + 543 GTP + 18 Val-tRNA(Val) + 17 Ile-tRNA(Ile) + 22 Leu-tRNA(Leu) + 3 Trp-tRNA(Trp) + 5 Met-tRNA(Met) + 5 Cys-tRNA(Cys) + 8 His-tRNA(His) + 7 Tyr-tRNA(Tyr) + 19 Ala-tRNA(Ala) + 10 Asn-tRNA(Asn) + 10 Gln-tRNA(Gln) + 18 Gly-tRNA(Gly) + 19 Lys-tRNA(Lys) + 17 Phe-tRNA(Phe) + 13 Pro-tRNA(Pro) + 13 Ser-tRNA(Ser) + 20 Thr-tRNA(Thr) + 22 Asp-tRNA(Asp) + 10 s_0428 + 15 s_0748 => 1086 H+ + 543 ADP + 1086 phosphate + 543 GDP + 18 tRNA(Val), cytoplasmic + 17 tRNA(Ile), cytoplasmic + 22 tRNA(Leu), cytoplasmic + 3 tRNA(Trp), cytoplasmic + 5 tRNA(Met), cytoplasmic + 5 tRNA(Cys), cytoplasmic + 8 tRNA(His), cytoplasmic + 7 tRNA(Tyr), cytoplasmic + 19 tRNA(Ala), cytoplasmic + 10 tRNA(Asn), cytoplasmic + 10 tRNA(Gln), cytoplasmic + 18 tRNA(Gly), cytoplasmic + 19 tRNA(Lys), cytoplasmic + 17 tRNA(Phe), cytoplasmic + 13 tRNA(Pro), cytoplasmic + 13 tRNA(Ser), cytoplasmic + 20 tRNA(Thr), cytoplasmic + 22 tRNA(Asp), cytoplasmic + KLMA 20377 peptide + 10 s_1583 + 15 s_1591  (cytoplasm)

14975. r_KLMA_20402_peptide_translation
   1063 ATP + 2126 H2O + 1063 GTP + 42 Val-tRNA(Val) + 42 Ile-tRNA(Ile) + 60 Leu-tRNA(Leu) + 9 Trp-tRNA(Trp) + 15 Met-tRNA(Met) + 12 Cys-tRNA(Cys) + 5 His-tRNA(His) + 22 Tyr-tRNA(Tyr) + 28 Ala-tRNA(Ala) + 21 Asn-tRNA(Asn) + 20 Gln-tRNA(Gln) + 45 Gly-tRNA(Gly) + 14 Lys-tRNA(Lys) + 30 Phe-tRNA(Phe) + 22 Pro-tRNA(Pro) + 57 Ser-tRNA(Ser) + 24 Thr-tRNA(Thr) + 19 Asp-tRNA(Asp) + 25 s_0428 + 19 s_0748 => 2126 H+ + 1063 ADP + 2126 phosphate + 1063 GDP + 42 tRNA(Val), cytoplasmic + 42 tRNA(Ile), cytoplasmic + 60 tRNA(Leu), cytoplasmic + 9 tRNA(Trp), cytoplasmic + 15 tRNA(Met), cytoplasmic + 12 tRNA(Cys), cytoplasmic + 5 tRNA(His), cytoplasmic + 22 tRNA(Tyr), cytoplasmic + 28 tRNA(Ala), cytoplasmic + 21 tRNA(Asn), cytoplasmic + 20 tRNA(Gln), cytoplasmic + 45 tRNA(Gly), cytoplasmic + 14 tRNA(Lys), cytoplasmic + 30 tRNA(Phe), cytoplasmic + 22 tRNA(Pro), cytoplasmic + 57 tRNA(Ser), cytoplasmic + 24 tRNA(Thr), cytoplasmic + 19 tRNA(Asp), cytoplasmic + KLMA 20402 peptide + 25 s_1583 + 19 s_1591  (cytoplasm)

14976. r_KLMA_20405_peptide_translation
   897 ATP + 1794 H2O + 897 GTP + 35 Val-tRNA(Val) + 44 Ile-tRNA(Ile) + 64 Leu-tRNA(Leu) + 6 Trp-tRNA(Trp) + 12 Met-tRNA(Met) + 7 Cys-tRNA(Cys) + 8 His-tRNA(His) + 19 Tyr-tRNA(Tyr) + 25 Ala-tRNA(Ala) + 15 Asn-tRNA(Asn) + 11 Gln-tRNA(Gln) + 27 Gly-tRNA(Gly) + 22 Lys-tRNA(Lys) + 38 Phe-tRNA(Phe) + 22 Pro-tRNA(Pro) + 30 Ser-tRNA(Ser) + 19 Thr-tRNA(Thr) + 18 Asp-tRNA(Asp) + 12 s_0428 + 14 s_0748 => 1794 H+ + 897 ADP + 1794 phosphate + 897 GDP + 35 tRNA(Val), cytoplasmic + 44 tRNA(Ile), cytoplasmic + 64 tRNA(Leu), cytoplasmic + 6 tRNA(Trp), cytoplasmic + 12 tRNA(Met), cytoplasmic + 7 tRNA(Cys), cytoplasmic + 8 tRNA(His), cytoplasmic + 19 tRNA(Tyr), cytoplasmic + 25 tRNA(Ala), cytoplasmic + 15 tRNA(Asn), cytoplasmic + 11 tRNA(Gln), cytoplasmic + 27 tRNA(Gly), cytoplasmic + 22 tRNA(Lys), cytoplasmic + 38 tRNA(Phe), cytoplasmic + 22 tRNA(Pro), cytoplasmic + 30 tRNA(Ser), cytoplasmic + 19 tRNA(Thr), cytoplasmic + 18 tRNA(Asp), cytoplasmic + KLMA 20405 peptide + 12 s_1583 + 14 s_1591  (cytoplasm)

14977. r_KLMA_20407_peptide_translation
   325 ATP + 650 H2O + 325 GTP + 15 Val-tRNA(Val) + 5 Ile-tRNA(Ile) + 15 Leu-tRNA(Leu) + Trp-tRNA(Trp) + 2 Met-tRNA(Met) + 4 Cys-tRNA(Cys) + His-tRNA(His) + 7 Tyr-tRNA(Tyr) + 5 Ala-tRNA(Ala) + 9 Asn-tRNA(Asn) + 6 Gln-tRNA(Gln) + 13 Gly-tRNA(Gly) + 21 Lys-tRNA(Lys) + 13 Phe-tRNA(Phe) + 9 Pro-tRNA(Pro) + 12 Ser-tRNA(Ser) + 3 Thr-tRNA(Thr) + 6 Asp-tRNA(Asp) + s_0428 + 14 s_0748 => 650 H+ + 325 ADP + 650 phosphate + 325 GDP + 15 tRNA(Val), cytoplasmic + 5 tRNA(Ile), cytoplasmic + 15 tRNA(Leu), cytoplasmic + tRNA(Trp), cytoplasmic + 2 tRNA(Met), cytoplasmic + 4 tRNA(Cys), cytoplasmic + tRNA(His), cytoplasmic + 7 tRNA(Tyr), cytoplasmic + 5 tRNA(Ala), cytoplasmic + 9 tRNA(Asn), cytoplasmic + 6 tRNA(Gln), cytoplasmic + 13 tRNA(Gly), cytoplasmic + 21 tRNA(Lys), cytoplasmic + 13 tRNA(Phe), cytoplasmic + 9 tRNA(Pro), cytoplasmic + 12 tRNA(Ser), cytoplasmic + 3 tRNA(Thr), cytoplasmic + 6 tRNA(Asp), cytoplasmic + KLMA 20407 peptide + s_1583 + 14 s_1591  (cytoplasm)

14978. r_KLMA_20408_peptide_translation
   2189 ATP + 4378 H2O + 2189 GTP + 51 Val-tRNA(Val) + 59 Ile-tRNA(Ile) + 110 Leu-tRNA(Leu) + 13 Trp-tRNA(Trp) + 17 Met-tRNA(Met) + 9 Cys-tRNA(Cys) + 19 His-tRNA(His) + 33 Tyr-tRNA(Tyr) + 60 Ala-tRNA(Ala) + 68 Asn-tRNA(Asn) + 42 Gln-tRNA(Gln) + 46 Gly-tRNA(Gly) + 115 Lys-tRNA(Lys) + 46 Phe-tRNA(Phe) + 40 Pro-tRNA(Pro) + 59 Ser-tRNA(Ser) + 50 Thr-tRNA(Thr) + 73 Asp-tRNA(Asp) + 62 s_0428 + 122 s_0748 => 4378 H+ + 2189 ADP + 4378 phosphate + 2189 GDP + 51 tRNA(Val), cytoplasmic + 59 tRNA(Ile), cytoplasmic + 110 tRNA(Leu), cytoplasmic + 13 tRNA(Trp), cytoplasmic + 17 tRNA(Met), cytoplasmic + 9 tRNA(Cys), cytoplasmic + 19 tRNA(His), cytoplasmic + 33 tRNA(Tyr), cytoplasmic + 60 tRNA(Ala), cytoplasmic + 68 tRNA(Asn), cytoplasmic + 42 tRNA(Gln), cytoplasmic + 46 tRNA(Gly), cytoplasmic + 115 tRNA(Lys), cytoplasmic + 46 tRNA(Phe), cytoplasmic + 40 tRNA(Pro), cytoplasmic + 59 tRNA(Ser), cytoplasmic + 50 tRNA(Thr), cytoplasmic + 73 tRNA(Asp), cytoplasmic + KLMA 20408 peptide + 62 s_1583 + 122 s_1591  (cytoplasm)

14979. r_KLMA_20413_peptide_translation
   1107 ATP + 2214 H2O + 1107 GTP + 44 Val-tRNA(Val) + 30 Ile-tRNA(Ile) + 48 Leu-tRNA(Leu) + 5 Trp-tRNA(Trp) + 7 Met-tRNA(Met) + 9 Cys-tRNA(Cys) + 9 His-tRNA(His) + 22 Tyr-tRNA(Tyr) + 42 Ala-tRNA(Ala) + 23 Asn-tRNA(Asn) + 16 Gln-tRNA(Gln) + 52 Gly-tRNA(Gly) + 42 Lys-tRNA(Lys) + 24 Phe-tRNA(Phe) + 22 Pro-tRNA(Pro) + 32 Ser-tRNA(Ser) + 31 Thr-tRNA(Thr) + 38 Asp-tRNA(Asp) + 20 s_0428 + 37 s_0748 => 2214 H+ + 1107 ADP + 2214 phosphate + 1107 GDP + 44 tRNA(Val), cytoplasmic + 30 tRNA(Ile), cytoplasmic + 48 tRNA(Leu), cytoplasmic + 5 tRNA(Trp), cytoplasmic + 7 tRNA(Met), cytoplasmic + 9 tRNA(Cys), cytoplasmic + 9 tRNA(His), cytoplasmic + 22 tRNA(Tyr), cytoplasmic + 42 tRNA(Ala), cytoplasmic + 23 tRNA(Asn), cytoplasmic + 16 tRNA(Gln), cytoplasmic + 52 tRNA(Gly), cytoplasmic + 42 tRNA(Lys), cytoplasmic + 24 tRNA(Phe), cytoplasmic + 22 tRNA(Pro), cytoplasmic + 32 tRNA(Ser), cytoplasmic + 31 tRNA(Thr), cytoplasmic + 38 tRNA(Asp), cytoplasmic + KLMA 20413 peptide + 20 s_1583 + 37 s_1591  (cytoplasm)

14980. r_KLMA_20414_peptide_translation
   731 ATP + 1462 H2O + 731 GTP + 27 Val-tRNA(Val) + 23 Ile-tRNA(Ile) + 33 Leu-tRNA(Leu) + Trp-tRNA(Trp) + 9 Met-tRNA(Met) + 7 Cys-tRNA(Cys) + 9 His-tRNA(His) + 6 Tyr-tRNA(Tyr) + 32 Ala-tRNA(Ala) + 15 Asn-tRNA(Asn) + 16 Gln-tRNA(Gln) + 31 Gly-tRNA(Gly) + 26 Lys-tRNA(Lys) + 11 Phe-tRNA(Phe) + 18 Pro-tRNA(Pro) + 21 Ser-tRNA(Ser) + 21 Thr-tRNA(Thr) + 23 Asp-tRNA(Asp) + 15 s_0428 + 21 s_0748 => 1462 H+ + 731 ADP + 1462 phosphate + 731 GDP + 27 tRNA(Val), cytoplasmic + 23 tRNA(Ile), cytoplasmic + 33 tRNA(Leu), cytoplasmic + tRNA(Trp), cytoplasmic + 9 tRNA(Met), cytoplasmic + 7 tRNA(Cys), cytoplasmic + 9 tRNA(His), cytoplasmic + 6 tRNA(Tyr), cytoplasmic + 32 tRNA(Ala), cytoplasmic + 15 tRNA(Asn), cytoplasmic + 16 tRNA(Gln), cytoplasmic + 31 tRNA(Gly), cytoplasmic + 26 tRNA(Lys), cytoplasmic + 11 tRNA(Phe), cytoplasmic + 18 tRNA(Pro), cytoplasmic + 21 tRNA(Ser), cytoplasmic + 21 tRNA(Thr), cytoplasmic + 23 tRNA(Asp), cytoplasmic + KLMA 20414 peptide + 15 s_1583 + 21 s_1591  (cytoplasm)

14981. r_KLMA_20423_peptide_translation
   967 ATP + 1934 H2O + 967 GTP + 34 Val-tRNA(Val) + 38 Ile-tRNA(Ile) + 64 Leu-tRNA(Leu) + 8 Trp-tRNA(Trp) + 12 Met-tRNA(Met) + 9 Cys-tRNA(Cys) + 12 His-tRNA(His) + 19 Tyr-tRNA(Tyr) + 33 Ala-tRNA(Ala) + 17 Asn-tRNA(Asn) + 14 Gln-tRNA(Gln) + 30 Gly-tRNA(Gly) + 15 Lys-tRNA(Lys) + 34 Phe-tRNA(Phe) + 19 Pro-tRNA(Pro) + 58 Ser-tRNA(Ser) + 31 Thr-tRNA(Thr) + 11 Asp-tRNA(Asp) + 12 s_0428 + 13 s_0748 => 1934 H+ + 967 ADP + 1934 phosphate + 967 GDP + 34 tRNA(Val), cytoplasmic + 38 tRNA(Ile), cytoplasmic + 64 tRNA(Leu), cytoplasmic + 8 tRNA(Trp), cytoplasmic + 12 tRNA(Met), cytoplasmic + 9 tRNA(Cys), cytoplasmic + 12 tRNA(His), cytoplasmic + 19 tRNA(Tyr), cytoplasmic + 33 tRNA(Ala), cytoplasmic + 17 tRNA(Asn), cytoplasmic + 14 tRNA(Gln), cytoplasmic + 30 tRNA(Gly), cytoplasmic + 15 tRNA(Lys), cytoplasmic + 34 tRNA(Phe), cytoplasmic + 19 tRNA(Pro), cytoplasmic + 58 tRNA(Ser), cytoplasmic + 31 tRNA(Thr), cytoplasmic + 11 tRNA(Asp), cytoplasmic + KLMA 20423 peptide + 12 s_1583 + 13 s_1591  (cytoplasm)

14982. r_KLMA_20424_peptide_translation
   963 ATP + 1926 H2O + 963 GTP + 36 Val-tRNA(Val) + 33 Ile-tRNA(Ile) + 64 Leu-tRNA(Leu) + 5 Trp-tRNA(Trp) + 13 Met-tRNA(Met) + Cys-tRNA(Cys) + His-tRNA(His) + 20 Tyr-tRNA(Tyr) + 35 Ala-tRNA(Ala) + 14 Asn-tRNA(Asn) + 23 Gln-tRNA(Gln) + 41 Gly-tRNA(Gly) + 24 Lys-tRNA(Lys) + 31 Phe-tRNA(Phe) + 21 Pro-tRNA(Pro) + 34 Ser-tRNA(Ser) + 36 Thr-tRNA(Thr) + 12 Asp-tRNA(Asp) + 16 s_0428 + 21 s_0748 => 1926 H+ + 963 ADP + 1926 phosphate + 963 GDP + 36 tRNA(Val), cytoplasmic + 33 tRNA(Ile), cytoplasmic + 64 tRNA(Leu), cytoplasmic + 5 tRNA(Trp), cytoplasmic + 13 tRNA(Met), cytoplasmic + tRNA(Cys), cytoplasmic + tRNA(His), cytoplasmic + 20 tRNA(Tyr), cytoplasmic + 35 tRNA(Ala), cytoplasmic + 14 tRNA(Asn), cytoplasmic + 23 tRNA(Gln), cytoplasmic + 41 tRNA(Gly), cytoplasmic + 24 tRNA(Lys), cytoplasmic + 31 tRNA(Phe), cytoplasmic + 21 tRNA(Pro), cytoplasmic + 34 tRNA(Ser), cytoplasmic + 36 tRNA(Thr), cytoplasmic + 12 tRNA(Asp), cytoplasmic + KLMA 20424 peptide + 16 s_1583 + 21 s_1591  (cytoplasm)

14983. r_KLMA_20431_peptide_translation
   905 ATP + 1810 H2O + 905 GTP + 16 Val-tRNA(Val) + 31 Ile-tRNA(Ile) + 51 Leu-tRNA(Leu) + 5 Trp-tRNA(Trp) + 7 Met-tRNA(Met) + 5 Cys-tRNA(Cys) + 9 His-tRNA(His) + 23 Tyr-tRNA(Tyr) + 21 Ala-tRNA(Ala) + 23 Asn-tRNA(Asn) + 14 Gln-tRNA(Gln) + 33 Gly-tRNA(Gly) + 29 Lys-tRNA(Lys) + 17 Phe-tRNA(Phe) + 21 Pro-tRNA(Pro) + 35 Ser-tRNA(Ser) + 34 Thr-tRNA(Thr) + 25 Asp-tRNA(Asp) + 22 s_0428 + 31 s_0748 => 1810 H+ + 905 ADP + 1810 phosphate + 905 GDP + 16 tRNA(Val), cytoplasmic + 31 tRNA(Ile), cytoplasmic + 51 tRNA(Leu), cytoplasmic + 5 tRNA(Trp), cytoplasmic + 7 tRNA(Met), cytoplasmic + 5 tRNA(Cys), cytoplasmic + 9 tRNA(His), cytoplasmic + 23 tRNA(Tyr), cytoplasmic + 21 tRNA(Ala), cytoplasmic + 23 tRNA(Asn), cytoplasmic + 14 tRNA(Gln), cytoplasmic + 33 tRNA(Gly), cytoplasmic + 29 tRNA(Lys), cytoplasmic + 17 tRNA(Phe), cytoplasmic + 21 tRNA(Pro), cytoplasmic + 35 tRNA(Ser), cytoplasmic + 34 tRNA(Thr), cytoplasmic + 25 tRNA(Asp), cytoplasmic + KLMA 20431 peptide + 22 s_1583 + 31 s_1591  (cytoplasm)

14984. r_KLMA_20433_peptide_translation
   745 ATP + 1490 H2O + 745 GTP + 30 Val-tRNA(Val) + 23 Ile-tRNA(Ile) + 36 Leu-tRNA(Leu) + 5 Trp-tRNA(Trp) + 13 Met-tRNA(Met) + 5 Cys-tRNA(Cys) + 2 His-tRNA(His) + 11 Tyr-tRNA(Tyr) + 31 Ala-tRNA(Ala) + 13 Asn-tRNA(Asn) + 24 Gln-tRNA(Gln) + 22 Gly-tRNA(Gly) + 27 Lys-tRNA(Lys) + 14 Phe-tRNA(Phe) + 20 Pro-tRNA(Pro) + 28 Ser-tRNA(Ser) + 20 Thr-tRNA(Thr) + 12 Asp-tRNA(Asp) + 18 s_0428 + 18 s_0748 => 1490 H+ + 745 ADP + 1490 phosphate + 745 GDP + 30 tRNA(Val), cytoplasmic + 23 tRNA(Ile), cytoplasmic + 36 tRNA(Leu), cytoplasmic + 5 tRNA(Trp), cytoplasmic + 13 tRNA(Met), cytoplasmic + 5 tRNA(Cys), cytoplasmic + 2 tRNA(His), cytoplasmic + 11 tRNA(Tyr), cytoplasmic + 31 tRNA(Ala), cytoplasmic + 13 tRNA(Asn), cytoplasmic + 24 tRNA(Gln), cytoplasmic + 22 tRNA(Gly), cytoplasmic + 27 tRNA(Lys), cytoplasmic + 14 tRNA(Phe), cytoplasmic + 20 tRNA(Pro), cytoplasmic + 28 tRNA(Ser), cytoplasmic + 20 tRNA(Thr), cytoplasmic + 12 tRNA(Asp), cytoplasmic + KLMA 20433 peptide + 18 s_1583 + 18 s_1591  (cytoplasm)

14985. r_KLMA_20447_peptide_translation
   1025 ATP + 2050 H2O + 1025 GTP + 27 Val-tRNA(Val) + 49 Ile-tRNA(Ile) + 48 Leu-tRNA(Leu) + 5 Trp-tRNA(Trp) + 10 Met-tRNA(Met) + 5 Cys-tRNA(Cys) + 12 His-tRNA(His) + 26 Tyr-tRNA(Tyr) + 19 Ala-tRNA(Ala) + 29 Asn-tRNA(Asn) + 18 Gln-tRNA(Gln) + 10 Gly-tRNA(Gly) + 35 Lys-tRNA(Lys) + 29 Phe-tRNA(Phe) + 23 Pro-tRNA(Pro) + 37 Ser-tRNA(Ser) + 24 Thr-tRNA(Thr) + 41 Asp-tRNA(Asp) + 18 s_0428 + 47 s_0748 => 2050 H+ + 1025 ADP + 2050 phosphate + 1025 GDP + 27 tRNA(Val), cytoplasmic + 49 tRNA(Ile), cytoplasmic + 48 tRNA(Leu), cytoplasmic + 5 tRNA(Trp), cytoplasmic + 10 tRNA(Met), cytoplasmic + 5 tRNA(Cys), cytoplasmic + 12 tRNA(His), cytoplasmic + 26 tRNA(Tyr), cytoplasmic + 19 tRNA(Ala), cytoplasmic + 29 tRNA(Asn), cytoplasmic + 18 tRNA(Gln), cytoplasmic + 10 tRNA(Gly), cytoplasmic + 35 tRNA(Lys), cytoplasmic + 29 tRNA(Phe), cytoplasmic + 23 tRNA(Pro), cytoplasmic + 37 tRNA(Ser), cytoplasmic + 24 tRNA(Thr), cytoplasmic + 41 tRNA(Asp), cytoplasmic + KLMA 20447 peptide + 18 s_1583 + 47 s_1591  (cytoplasm)

14986. r_KLMA_20454_peptide_translation
   799 ATP + 1598 H2O + 799 GTP + 30 Val-tRNA(Val) + 26 Ile-tRNA(Ile) + 41 Leu-tRNA(Leu) + 4 Trp-tRNA(Trp) + 6 Met-tRNA(Met) + 7 Cys-tRNA(Cys) + 13 His-tRNA(His) + 9 Tyr-tRNA(Tyr) + 34 Ala-tRNA(Ala) + 16 Asn-tRNA(Asn) + 19 Gln-tRNA(Gln) + 27 Gly-tRNA(Gly) + 25 Lys-tRNA(Lys) + 16 Phe-tRNA(Phe) + 21 Pro-tRNA(Pro) + 41 Ser-tRNA(Ser) + 21 Thr-tRNA(Thr) + 22 Asp-tRNA(Asp) + 5 s_0428 + 16 s_0748 => 1598 H+ + 799 ADP + 1598 phosphate + 799 GDP + 30 tRNA(Val), cytoplasmic + 26 tRNA(Ile), cytoplasmic + 41 tRNA(Leu), cytoplasmic + 4 tRNA(Trp), cytoplasmic + 6 tRNA(Met), cytoplasmic + 7 tRNA(Cys), cytoplasmic + 13 tRNA(His), cytoplasmic + 9 tRNA(Tyr), cytoplasmic + 34 tRNA(Ala), cytoplasmic + 16 tRNA(Asn), cytoplasmic + 19 tRNA(Gln), cytoplasmic + 27 tRNA(Gly), cytoplasmic + 25 tRNA(Lys), cytoplasmic + 16 tRNA(Phe), cytoplasmic + 21 tRNA(Pro), cytoplasmic + 41 tRNA(Ser), cytoplasmic + 21 tRNA(Thr), cytoplasmic + 22 tRNA(Asp), cytoplasmic + KLMA 20454 peptide + 5 s_1583 + 16 s_1591  (cytoplasm)

14987. r_KLMA_20459_peptide_translation
   1283 ATP + 2566 H2O + 1283 GTP + 45 Val-tRNA(Val) + 37 Ile-tRNA(Ile) + 49 Leu-tRNA(Leu) + Trp-tRNA(Trp) + 9 Met-tRNA(Met) + 5 Cys-tRNA(Cys) + 5 His-tRNA(His) + 13 Tyr-tRNA(Tyr) + 60 Ala-tRNA(Ala) + 30 Asn-tRNA(Asn) + 24 Gln-tRNA(Gln) + 47 Gly-tRNA(Gly) + 47 Lys-tRNA(Lys) + 24 Phe-tRNA(Phe) + 28 Pro-tRNA(Pro) + 38 Ser-tRNA(Ser) + 50 Thr-tRNA(Thr) + 44 Asp-tRNA(Asp) + 29 s_0428 + 56 s_0748 => 2566 H+ + 1283 ADP + 2566 phosphate + 1283 GDP + 45 tRNA(Val), cytoplasmic + 37 tRNA(Ile), cytoplasmic + 49 tRNA(Leu), cytoplasmic + tRNA(Trp), cytoplasmic + 9 tRNA(Met), cytoplasmic + 5 tRNA(Cys), cytoplasmic + 5 tRNA(His), cytoplasmic + 13 tRNA(Tyr), cytoplasmic + 60 tRNA(Ala), cytoplasmic + 30 tRNA(Asn), cytoplasmic + 24 tRNA(Gln), cytoplasmic + 47 tRNA(Gly), cytoplasmic + 47 tRNA(Lys), cytoplasmic + 24 tRNA(Phe), cytoplasmic + 28 tRNA(Pro), cytoplasmic + 38 tRNA(Ser), cytoplasmic + 50 tRNA(Thr), cytoplasmic + 44 tRNA(Asp), cytoplasmic + KLMA 20459 peptide + 29 s_1583 + 56 s_1591  (cytoplasm)

14988. r_KLMA_20462_peptide_translation
   1239 ATP + 2478 H2O + 1239 GTP + 52 Val-tRNA(Val) + 51 Ile-tRNA(Ile) + 58 Leu-tRNA(Leu) + 7 Trp-tRNA(Trp) + 19 Met-tRNA(Met) + 18 Cys-tRNA(Cys) + 5 His-tRNA(His) + 20 Tyr-tRNA(Tyr) + 48 Ala-tRNA(Ala) + 15 Asn-tRNA(Asn) + 23 Gln-tRNA(Gln) + 51 Gly-tRNA(Gly) + 21 Lys-tRNA(Lys) + 34 Phe-tRNA(Phe) + 32 Pro-tRNA(Pro) + 51 Ser-tRNA(Ser) + 41 Thr-tRNA(Thr) + 23 Asp-tRNA(Asp) + 18 s_0428 + 32 s_0748 => 2478 H+ + 1239 ADP + 2478 phosphate + 1239 GDP + 52 tRNA(Val), cytoplasmic + 51 tRNA(Ile), cytoplasmic + 58 tRNA(Leu), cytoplasmic + 7 tRNA(Trp), cytoplasmic + 19 tRNA(Met), cytoplasmic + 18 tRNA(Cys), cytoplasmic + 5 tRNA(His), cytoplasmic + 20 tRNA(Tyr), cytoplasmic + 48 tRNA(Ala), cytoplasmic + 15 tRNA(Asn), cytoplasmic + 23 tRNA(Gln), cytoplasmic + 51 tRNA(Gly), cytoplasmic + 21 tRNA(Lys), cytoplasmic + 34 tRNA(Phe), cytoplasmic + 32 tRNA(Pro), cytoplasmic + 51 tRNA(Ser), cytoplasmic + 41 tRNA(Thr), cytoplasmic + 23 tRNA(Asp), cytoplasmic + KLMA 20462 peptide + 18 s_1583 + 32 s_1591  (cytoplasm)

14989. r_KLMA_20466_peptide_translation
   1273 ATP + 2546 H2O + 1273 GTP + 38 Val-tRNA(Val) + 30 Ile-tRNA(Ile) + 48 Leu-tRNA(Leu) + 7 Trp-tRNA(Trp) + 16 Met-tRNA(Met) + 12 Cys-tRNA(Cys) + 25 His-tRNA(His) + 20 Tyr-tRNA(Tyr) + 64 Ala-tRNA(Ala) + 21 Asn-tRNA(Asn) + 23 Gln-tRNA(Gln) + 59 Gly-tRNA(Gly) + 30 Lys-tRNA(Lys) + 22 Phe-tRNA(Phe) + 25 Pro-tRNA(Pro) + 32 Ser-tRNA(Ser) + 46 Thr-tRNA(Thr) + 38 Asp-tRNA(Asp) + 38 s_0428 + 42 s_0748 => 2546 H+ + 1273 ADP + 2546 phosphate + 1273 GDP + 38 tRNA(Val), cytoplasmic + 30 tRNA(Ile), cytoplasmic + 48 tRNA(Leu), cytoplasmic + 7 tRNA(Trp), cytoplasmic + 16 tRNA(Met), cytoplasmic + 12 tRNA(Cys), cytoplasmic + 25 tRNA(His), cytoplasmic + 20 tRNA(Tyr), cytoplasmic + 64 tRNA(Ala), cytoplasmic + 21 tRNA(Asn), cytoplasmic + 23 tRNA(Gln), cytoplasmic + 59 tRNA(Gly), cytoplasmic + 30 tRNA(Lys), cytoplasmic + 22 tRNA(Phe), cytoplasmic + 25 tRNA(Pro), cytoplasmic + 32 tRNA(Ser), cytoplasmic + 46 tRNA(Thr), cytoplasmic + 38 tRNA(Asp), cytoplasmic + KLMA 20466 peptide + 38 s_1583 + 42 s_1591  (cytoplasm)

14990. r_KLMA_20468_peptide_translation
   593 ATP + 1186 H2O + 593 GTP + 20 Val-tRNA(Val) + 17 Ile-tRNA(Ile) + 23 Leu-tRNA(Leu) + 3 Trp-tRNA(Trp) + 5 Met-tRNA(Met) + 2 Cys-tRNA(Cys) + 7 His-tRNA(His) + 10 Tyr-tRNA(Tyr) + 18 Ala-tRNA(Ala) + 15 Asn-tRNA(Asn) + 8 Gln-tRNA(Gln) + 21 Gly-tRNA(Gly) + 32 Lys-tRNA(Lys) + 20 Phe-tRNA(Phe) + 18 Pro-tRNA(Pro) + 24 Ser-tRNA(Ser) + 21 Thr-tRNA(Thr) + 15 Asp-tRNA(Asp) + 3 s_0428 + 14 s_0748 => 1186 H+ + 593 ADP + 1186 phosphate + 593 GDP + 20 tRNA(Val), cytoplasmic + 17 tRNA(Ile), cytoplasmic + 23 tRNA(Leu), cytoplasmic + 3 tRNA(Trp), cytoplasmic + 5 tRNA(Met), cytoplasmic + 2 tRNA(Cys), cytoplasmic + 7 tRNA(His), cytoplasmic + 10 tRNA(Tyr), cytoplasmic + 18 tRNA(Ala), cytoplasmic + 15 tRNA(Asn), cytoplasmic + 8 tRNA(Gln), cytoplasmic + 21 tRNA(Gly), cytoplasmic + 32 tRNA(Lys), cytoplasmic + 20 tRNA(Phe), cytoplasmic + 18 tRNA(Pro), cytoplasmic + 24 tRNA(Ser), cytoplasmic + 21 tRNA(Thr), cytoplasmic + 15 tRNA(Asp), cytoplasmic + KLMA 20468 peptide + 3 s_1583 + 14 s_1591  (cytoplasm)